AGORA2 Escherichia coli KTE206: Bile acid metabolism
Organism: Escherichia coli KTE206
6 reactions and 2 genes.

- Cholate + NAD+ ⇌ 3alpha,12alpha-Dihydroxy-7-oxo-5beta-cholanate + H+ + NADH in the cytosol. 7-alpha-hydroxysteroid dehydrogenase, no gene assigned.
- Cholate [periplasm] + NAD+ [cytosol] ⇌ 3alpha,12alpha-Dihydroxy-7-oxo-5beta-cholanate [periplasm] + H+ [cytosol] + NADH [cytosol]. 7-alpha hydroxysteroid dehydrogenase, NAD+ dependent, cholate specific, periplasmatic, no gene assigned.
- chenodeoxycholate [periplasm] + NAD+ [cytosol] ⇌ 7-Dehydrochenodeoxycholate [periplasm] + H+ [cytosol] + NADH [cytosol]. 7-alpha hydroxysteroid dehydrogenase, NAD+ dependent, chenodeoxycholate specific, periplasmatic, no gene assigned.
- Glycodeoxycholic Acid + H2O → deoxycholic acid + Glycine + H+ in the periplasm. Glycodeoxycholate hydrolysis by bile salt hydrolase (EC 3.5.1.24), periplasmatic, no gene assigned.
- 3alpha,7alpha,12alpha,24-Tetrahydroxy-5beta-cholestanoyl-CoA + NAD+ ⇌ 3alpha,7alpha,12alpha-trihydroxy-24-oxo-5beta-cholestan-26-oyl-CoA(4-) + H+ + NADH in the cytosol. rxn03289, encoded by A15M_RS02830 or A15M_RS10330.
- H2O + Taurodeoxycholic acid → deoxycholic acid + Taurine in the periplasm. Taurodeoxycholate hydrolysis by bile salt hydrolase (EC 3.5.1.24), periplasmatic, no gene assigned.